SRR9206146.asm1 (Gibbons-Lab/2021_microbiome_course_data): Transport, extracellular
Organism: an organism or community that the file does not name
44 reactions and 30 genes.
The model file names no subsystems; reactions are grouped by the subsystem or pathway that their identifiers have in BiGG, VMH, KEGG or MetaCyc, so a group may be only a fragment of its pathway.

1. Assumed Passive Diffusion into Extracellular Space (12PPDRte)
   (R)-Propane-1,2-diol [cytosol] ⇌ (R)-Propane-1,2-diol [extracellular space]

2. L arabinitol transport via passive diffusion (ABTt)
   L Arabinitol [extracellular space] ⇌ L Arabinitol [cytosol]
   MetaNetX MNXR95190

3. Acetaldehyde reversible transport (ACALDt)
   Acetaldehyde [extracellular space] ⇌ Acetaldehyde [cytosol]
   Genes: none (spontaneous)
   MetaNetX MNXR95212

4. Transport of N-Acetyl-L-Glutamate, Diffusion (ACGLUtd)
   N-Acetyl-L-glutamate [cytosol] ⇌ N-Acetyl-L-glutamate [extracellular space]

5. L alanine reversible transport via proton symport (ALAt2r)
   L-Alanine [extracellular space] + H+ [extracellular space] → L-Alanine [cytosol] + H+ [cytosol]
   Genes: k141_74_29
   Rhea 29443, 29444; MetaNetX MNXR95704

6. Alanine-Sodium symporter (ALAt4)
   L-Alanine [extracellular space] + Sodium [extracellular space] → L-Alanine [cytosol] + Sodium [cytosol]
   Genes: k141_38_29 or k141_74_29
   Rhea 29283, 29284; MetaNetX MNXR95692

7. L-asparagine transport in via sodium symport (ASNt4)
   L-Asparagine [extracellular space] + Sodium [extracellular space] → L-Asparagine [cytosol] + Sodium [cytosol]
   Genes: k141_38_29
   MetaNetX MNXR96057

8. Benzoate transport (diffusion) (BZt)
   Benzoate [extracellular space] ⇌ Benzoate [cytosol]
   Genes: none (spontaneous)
   Rhea 32811, 32812; MetaNetX MNXR96370

9. CAATPS
   ATP [cytosol] + 2 Calcium [cytosol] + H2O [cytosol] → ADP [cytosol] + 2 Calcium [extracellular space] + H+ [extracellular space] + Phosphate [cytosol]
   Genes: k141_112_26
   MetaNetX MNXR96438

10. CO2 transporter via diffusion (CO2t)
   CO2 [extracellular space] ⇌ CO2 [cytosol]
   Genes: none (spontaneous)
   MetaNetX MNXR96810

11. Deoxyribose transport via ABC system (DRIBabc)
   ATP [cytosol] + Deoxyribose [extracellular space] + H2O [cytosol] → ADP [cytosol] + Deoxyribose [cytosol] + H+ [cytosol] + Phosphate [cytosol]
   Genes: k141_528_7
   MetaNetX MNXR97782

12. D lactate transport via proton symport (D_LACt2)
   H+ [extracellular space] + D-Lactate [extracellular space] → H+ [cytosol] + D-Lactate [cytosol]
   Genes: k141_260_28
   MetaNetX MNXR97838

13. Iron  II  transport (FE2t)
   Fe2+ [extracellular space] → Fe2+ [cytosol]
   Genes: k141_124_19 or k141_445_2 or k141_74_38 or k141_87_126
   Rhea 28486, 28487; MetaNetX MNXR99505

14. Glycoaldehydye reversible transport (GCALDt)
   Glycolaldehyde [extracellular space] ⇌ Glycolaldehyde [cytosol]
   MetaNetX MNXR100061

15. D-glucose transport in via proton symport (GLCt2)
   D-Glucose [extracellular space] + H+ [extracellular space] → D-Glucose [cytosol] + H+ [cytosol]
   Genes: k141_38_53 or k141_465_6
   MetaNetX MNXR100238

16. Glyceraldehyde facilitated diffusion (GLYALDt)
   D-Glyceraldehyde [extracellular space] ⇌ D-Glyceraldehyde [cytosol]
   Genes: k141_194_84
   MetaNetX MNXR100311

17. Glycolate transport via diffusion (GLYCLTt)
   Glycolate [extracellular space] ⇌ Glycolate [cytosol]
   Rhea 29447, 29448; MetaNetX MNXR100333

18. Glycolate transport via proton symport, reversible (GLYCLTt2r)
   Glycolate [extracellular space] + H+ [extracellular space] → Glycolate [cytosol] + H+ [cytosol]
   Genes: k141_260_28
   Rhea 29411, 29412; MetaNetX MNXR100334

19. Glycerol transport via channel (GLYCt)
   Glycerol [cytosol] ⇌ Glycerol [extracellular space]
   Genes: k141_194_84
   Rhea 29675, 29676; MetaNetX MNXR100343

20. Glycine reversible transport via proton symport (GLYt2r)
   Glycine [extracellular space] + H+ [extracellular space] → Glycine [cytosol] + H+ [cytosol]
   Genes: k141_74_29
   Rhea 28899, 28900; MetaNetX MNXR100368

21. Glycine transport via sodium symport (GLYt4)
   Glycine [extracellular space] + Sodium [extracellular space] → Glycine [cytosol] + Sodium [cytosol]
   Genes: k141_38_29
   MetaNetX MNXR100351

22. Guanine transport (GUAt)
   Guanine [extracellular space] ⇌ Guanine [cytosol]
   Genes: k141_416_1
   MetaNetX MNXR100465

23. H2O transport via diffusion (H2Ot)
   H2O [extracellular space] ⇌ H2O [cytosol]
   Genes: k141_194_84 or k141_465_6 or k141_532_136 (can also be spontaneous)
   Rhea 29667, 29668; MetaNetX MNXR98641

24. Potassium reversible transport  via proton symport (Kt2r)
   H+ [extracellular space] + Potassium [extracellular space] → H+ [cytosol] + Potassium [cytosol]
   Genes: k141_387_3 or (k141_161_2 and k141_387_3)
   Rhea 28490, 28491; MetaNetX MNXR100951

25. Lactose transport via proton symport (LCTSt)
   H+ [extracellular space] + Lactose [extracellular space] → H+ [cytosol] + Lactose [cytosol]
   Rhea 28867, 28868; MetaNetX MNXR101025

26. L lactate reversible transport via proton symport (L_LACt2r)
   H+ [extracellular space] + L-Lactate [extracellular space] → H+ [cytosol] + L-Lactate [cytosol]
   Genes: k141_260_28
   Rhea 29415, 29416; MetaNetX MNXR101277

27. D mannose transport in via proton symport (MANt2)
   H+ [extracellular space] + D-Mannose [extracellular space] → H+ [cytosol] + D-Mannose [cytosol]
   Genes: k141_172_1 or k141_389_51
   MetaNetX MNXR101403

28. Sodium transport (uniport) (NAt)
   Sodium [extracellular space] → Sodium [cytosol]
   Genes: k141_146_35 or k141_465_6
   Rhea 34963, 34964; MetaNetX MNXR101804

29. Sodium proton antiporter  HNA is 11 (NAt3_1)
   H+ [extracellular space] + Sodium [cytosol] → H+ [cytosol] + Sodium [extracellular space]
   Genes: k141_194_26 or k141_355_8 or k141_485_10 or k141_517_19
   Rhea 29419, 29420; MetaNetX MNXR101803

30. Nicotinamide acid uptake (NCAMUP)
   Nicotinamide [extracellular space] ⇌ Nicotinamide [cytosol]
   MetaNetX MNXR101918

31. Ammonia reversible transport (NH4t)
   Ammonium [extracellular space] ⇌ Ammonium [cytosol]
   Genes: k141_463_5
   Rhea 28747, 28748; MetaNetX MNXR101950

32. NO transport (diffusion) (NOt)
   Nitric oxide [extracellular space] ⇌ Nitric oxide [cytosol]
   MetaNetX MNXR101998

33. Octadecenoate  n C181  transport in via uniport (OCDCEAt)
   Octadecenoate (n-C18:1) [extracellular space] ⇌ Octadecenoate (n-C18:1) [cytosol]
   Rhea 33655, 33656; MetaNetX MNXR99110

34. Heme transport (PHEMEt)
   Protoheme [extracellular space] ⇌ Protoheme [cytosol]
   MetaNetX MNXR102625

35. Phosphate reversible transport via symport (PIt2r)
   H+ [extracellular space] + Phosphate [extracellular space] → H+ [cytosol] + Phosphate [cytosol]
   Genes: k141_133_2 or k141_387_34
   Rhea 29939, 29940; MetaNetX MNXR102872

36. L proline reversible transport via proton symport (PROt2r)
   H+ [extracellular space] + L-Proline [extracellular space] → H+ [cytosol] + L-Proline [cytosol]
   Genes: k141_194_1
   Rhea 28963, 28964; MetaNetX MNXR103211

37. Na+/Proline-L symporter (PROt4)
   Sodium [extracellular space] + L-Proline [extracellular space] → Sodium [cytosol] + L-Proline [cytosol]
   Genes: k141_146_35
   Rhea 28967, 28968; MetaNetX MNXR103197

38. Putrescine/ornithine antiporter (PTRCORNt7)
   Ornithine [cytosol] + Putrescine [extracellular space] ⇌ Ornithine [extracellular space] + Putrescine [cytosol]
   Rhea 28827, 28828; MetaNetX MNXR103336

39. Spermidine transport in via proton antiport (SPMDt3i)
   H+ [extracellular space] + Spermidine [cytosol] → H+ [cytosol] + Spermidine [extracellular space]
   Rhea 28735, 28736; MetaNetX MNXR104497

40. Succinate transport via proton symport (SUCCt2r)
   H+ [extracellular space] + Succinate [extracellular space] → H+ [cytosol] + Succinate [cytosol]
   Genes: k141_28_6
   MetaNetX MNXR104622

41. Thymine reversible transport via facilated diffusion (THYMt)
   Thymine [extracellular space] ⇌ Thymine [cytosol]
   Genes: k141_416_1
   MetaNetX MNXR104853

42. Uracil transport via facilated diffusion (URAt)
   Uracil [extracellular space] ⇌ Uracil [cytosol]
   Genes: k141_372_121 or k141_416_1
   Rhea 27318, 27319; MetaNetX MNXR105147

43. Urea transport via facilitate diffusion (UREAt)
   Urea [extracellular space] ⇌ Urea [cytosol]
   Genes: k141_146_35 or k141_194_84 or k141_465_6
   Rhea 32799, 32800; MetaNetX MNXR105156

44. D xylose reversible transport (XYLt)
   D-Xylose [extracellular space] ⇌ D-Xylose [cytosol]
   Genes: k141_271_10
   MetaNetX MNXR105270